De Novo Triacylglycerol Biosynthesis TG(i-21:0/i-14:0/i-16:0) (SMP0104133, PW105173)

Organism: Mus musculus
Category: Metabolic

Steps:
1. NADH + Dihydroxyacetone phosphate + Hydrogen Ion => NAD + Glycerol 3-phosphate; enzyme: Glycerol-3-phosphate dehydrogenase [NAD(+)], cytoplasmic (Gpd1)
2. Isoheneicosanoyl-CoA + Glycerol 3-phosphate => Coenzyme A + LPA(i-21:0/0:0); enzyme: Glycerol-3-phosphate acyltransferase 1, mitochondrial (Gpam)
3. Transport: LPA(i-21:0/0:0) [Mitochondrial Outer Membrane] => LPA(i-21:0/0:0) [Endoplasmic Reticulum Membrane]
4. LPA(i-21:0/0:0) + Isotetradecanoyl-CoA => Coenzyme A + PA(i-21:0/i-14:0); enzyme: 1-acyl-sn-glycerol-3-phosphate acyltransferase beta (Agpat2)
5. Water + PA(i-21:0/i-14:0) => DG(i-21:0/i-14:0/0:0) + Phosphate; enzyme: Phosphatidate phosphatase LPIN1 (Lpin1)
6. Isohexadecanoyl-CoA + DG(i-21:0/i-14:0/0:0) => TG(i-21:0/i-14:0/i-16:0) + Coenzyme A; enzyme: Diacylglycerol O-acyltransferase 1 (Dgat1)

Linked pathways:
Glycolysis via Dihydroxyacetone phosphate

Proteins:
Diacylglycerol O-acyltransferase 1 (Dgat1, Q9Z2A7); Glycerol-3-phosphate acyltransferase 1, mitochondrial (Gpam, Q61586); Phosphatidate phosphatase LPIN1 (Lpin1, Q91ZP3); 1-acyl-sn-glycerol-3-phosphate acyltransferase beta (Agpat2, Q8K3K7); Glycerol-3-phosphate dehydrogenase [NAD(+)], cytoplasmic (Gpd1, P13707)

Metabolites:
Coenzyme A; DG(i-21:0/i-14:0/0:0); Dihydroxyacetone phosphate; Glycerol 3-phosphate; Hydrogen Ion; Isoheneicosanoyl-CoA; Isohexadecanoyl-CoA; Isotetradecanoyl-CoA; LPA(i-21:0/0:0); NAD; NADH; PA(i-21:0/i-14:0); Phosphate; TG(i-21:0/i-14:0/i-16:0); Water

Description:
A triglyceride (TG, triacylglycerol, TAG, or triacylglyceride) is an ester derived from glycerol and three fatty acids. Triglycerides are the main constituents of body fat in humans and other animals, as well as vegetable fat. They are also present in the blood to enable the bidirectional transference of adipose fat and blood glucose from the liver, and are a major component of human skin oils (Wikipedia). De novo biosynthesis of triglycerides is also known as the phosphatidic acid pathway, and it is mainly associated with the liver and adipose tissue. All membrane-localized enzymes are coloured dark green in the image. First, dihydroxyacetone phosphate (or glycerone phosphate) from glycolysis is used by the cytosolic enzyme glycerol-3-phosphate dehydrogenase [NAD(+)] to synthesize sn-glycerol 3-phosphate. Second, the mitochondrial outer membrane enzyme glycerol-3-phosphate acyltransferase esterifies an acyl-group to the sn-1 position of sn-glycerol 3-phosphate to form 1-acyl-sn-glycerol 3-phosphate (lysophosphatidic acid or LPA). The next three steps are localized to the endoplasmic reticulum membrane. The enzyme 1-acyl-sn-glycerol-3-phosphate acyltransferase converts LPA into phosphatidic acid (1,2-diacyl-sn-glycerol 3-phosphate) by esterifying an acyl-group to the sn-2 position of the glycerol backbone. Next, magnesium-dependent phosphatidate phosphatase catalyzes the conversion of phosphatidic acid into diacylglycerol. Last, the enzyme diacylglycerol O-acyltransferase synthesizes triacylglycerol from diacylglycerol and a fatty acyl-CoA.